Purine metabolism in Homo sapiens
Subsystem of blankName (saracardoso/Metabolic_Models), a genome-scale metabolic model of Homo sapiens. It holds 104 reactions and 138 genes.

1. MAR03998, EC 3.6.1.5, 3.6.1.6
   ADP + H2O => AMP + H+ + Pi  (cytosol)
   Genes: ENTPD2 or ENTPD1 or ENTPD3 or CANT1 or ENTPD5 or ENTPD8 or ENTPD4 or ENTPD6
   Evidence: PMID 11278936 Closed in the default model.

2. MAR04000, EC 4.6.1.1, 4.6.1.2
   ATP => cAMP + PPi  (cytosol)
   Genes: (GUCY1B1 and GUCY1A1) or GUCY2C or ADCY2 or GUCY2F or ADCY7 or ADCY4 or GUCY2D or ADCY3 or ADCY10 or GUCY1A2 or ADCY8 or NPR2 or ADCY9 or ADCY1 or NPR1 or ADCY5 or ADCY6
   Evidence: PMID 10966920, 15659711

3. MAR04014, EC 3.1.4.17
   cAMP + H2O => AMP + H+  (cytosol)
   Genes: PDE4A or PDE8A or PDE6C or PDE4C or PDE10A or PDE8B or PDE4D or PDE1A or PDE1B or PDE11A or PDE6A or PDE6B or IL18BP or PDE5A or PDE6H or PDE3B or PDE1C or PDE6D or PDE9A or PDE7B or PDE3A or PDE4B or PDE6G or PDE2A or PDE7A
   Evidence: PMID 10441464, 11368177, 14604994, 17324123, 3007144 Closed in the default model.

4. MAR04002, EC 2.7.4.3
   2 ADP <=> AMP + ATP  (cytosol)
   Genes: AK2 or AK6 or AK1 or AK7 or AK3 or AK5 or AK9 or AK4 or AK8 or TAF9
   Evidence: PMID 16798851, 1969292, 211388, 6182143, 6244157

5. MAR04004, EC 2.7.4.3
   2 ADP => AMP + ATP  (mitochondria)
   Genes: AK2 or AK6 or AK1 or AK7 or AK3 or AK5 or AK9 or AK4 or AK8 or TAF9
   Evidence: PMID 16798851, 1969292, 211388, 6182143, 6244157 Closed in the default model.

6. MAR04010, EC 3.1.3.5
   AMP + H2O => adenosine + Pi  (cytosol)
   Genes: ACP3 or NT5C2 or NT5C1A or NT5C3A or NT5C or NT5E or NT5C3B or RBAK or NT5C1B or NT5M or NT5C1B-RDH14
   Evidence: PMID 1550832 Closed in the default model.

7. MAR04012, EC 2.7.1.20, 2.7.1.74
   adenosine + ATP => ADP + AMP + H+  (cytosol)
   Genes: ADK or DCK
   Evidence: PMID 132087, 3030413, 6315069

8. MAR04481, EC 3.5.4.4
   adenosine + H2O => inosine + NH3  (cytosol)
   Genes: ADA2 or ADA
   Evidence: PMID 15016824

9. MAR04574, EC 2.4.2.1
   inosine + Pi <=> hypoxanthine + ribose-1-phosphate  (cytosol)
   Genes: PNP
   Evidence: PMID 2301, 37803

10. MAR04418, EC 2.4.2.8
   IMP + PPi <=> hypoxanthine + PRPP  (cytosol)
   Genes: HPRT1
   Evidence: PMID 16861950

11. MAR04519, EC 1.17.1.4
   H2O + hypoxanthine + NAD+ => H+ + NADH + xanthine  (cytosol)
   Genes: XDH
   Evidence: PMID 2713424, 8248161 Closed in the default model.

12. MAR04646, EC 1.17.1.4
   H2O + NAD+ + xanthine => H+ + NADH + urate  (cytosol)
   Genes: XDH
   Evidence: PMID 11246119, 12632927

13. MAR06602, EC 1.11.1.7
   H2O2 + urate => alloxan + 2 H+ + urea  (cytosol)
   Genes: PRDX6 or EPX or PXDN or PXDNL or LPO
   Evidence: PMID 10600166 Closed in the default model.

14. MAR06611, EC 1.7.3.3
   H2O + O2 + urate <=> 5-hydroxyisourate + H2O2  (cytosol)

15. MAR06610
   5-hydroxyisourate + H2O => allantoin + CO2  (cytosol)
   Evidence: PMID 8248161, 11342423

16. RE2591C (MAR03167), EC 2.5.1.18
   urate => H+ + urate radical  (cytosol)
   Evidence: PMID 8325534 Closed in the default model.

17. MAR06605
   H2O + urate radical => hydroxide + urate  (cytosol)
   Evidence: PMID 8325534 Closed in the default model.

18. MAR06606
   ascorbate + urate radical => monodehydroascorbate + urate  (cytosol)
   Evidence: PMID 8325534 Closed in the default model.

19. MAR06607
   H2O + urate radical => hydroxyl radical + urate  (cytosol) Closed in the default model.

20. MAR04649, EC 1.17.3.2
   H2O + O2 + xanthine => H2O2 + urate  (cytosol)
   Genes: XDH
   Evidence: PMID 16087479, 1643670, 16756494, 18600557, 8343533 Closed in the default model.

21. MAR04663, EC 2.4.2.1
   Pi + xanthosine <=> ribose-1-phosphate + xanthine  (cytosol)
   Genes: PNP
   Evidence: PMID 2301, 37803

22. MAR04651, EC 2.4.2.15, 2.4.2.1
   guanosine + Pi <=> guanine + ribose-1-phosphate  (cytosol)
   Genes: PNP
   Evidence: PMID 2301, 37803

23. MAR04452, EC 2.4.2.8
   GMP + PPi <=> guanine + PRPP  (cytosol)
   Genes: HPRT1
   Evidence: PMID 15178494, 17081813, 7402756

24. MAR04518, EC 3.5.4.3
   guanine + H2O => NH3 + xanthine  (cytosol)
   Genes: GDA
   Evidence: PMID 10348987, 14342518, 16742482, 4821397, 4822729, 950009 Closed in the default model.

25. MAR04664, EC 2.4.2.22
   PRPP + xanthine => PPi + xanthosine-5-phosphate  (cytosol)
   Genes: HPRT1

26. MAR04046, EC 6.3.5.2
   ATP + glutamine + H2O + xanthosine-5-phosphate => AMP + glutamate + GMP + 2 H+ + PPi  (cytosol)
   Genes: GMPS
   Evidence: PMID 3436958, 6260205, 8089153

27. MAR04020, EC 2.7.4.8
   ADP + GDP <=> ATP + GMP  (cytosol)
   Genes: GUK1
   Evidence: PMID 8663313

28. MAR04419, EC 1.7.1.7
   GMP + H+ + NADPH => IMP + NADP+ + NH3  (cytosol)
   Genes: GMPR2 or GMPR
   Evidence: PMID 12009299, 12669231 Closed in the default model.

29. MAR04038, EC 3.5.4.10
   FAICAR <=> H2O + IMP  (cytosol)
   Genes: ATIC
   Evidence: PMID 8567683, 9332377

30. MAR04040, EC 1.1.1.205
   H2O + IMP + NAD+ => H+ + NADH + xanthosine-5-phosphate  (cytosol)
   Genes: IMPDH1 or IMPDH2
   Evidence: PMID 4371273

31. MAR04453, EC 6.3.4.1
   ATP + NH3 + xanthosine-5-phosphate => AMP + GMP + H+ + PPi  (cytosol)
   Genes: GMPS
   Evidence: PMID 6260205, 6698284, 7559506, 7706277, 8089153

32. MAR04449, EC 3.1.3.5
   GMP + H2O => guanosine + Pi  (cytosol)
   Genes: ACP3 or NT5C2 or NT5C1A or NT5C3A or NT5C or NT5E or NT5C3B or RBAK or NT5C1B or NT5M or NT5C1B-RDH14
   Evidence: PMID 10899995 Closed in the default model.

33. MAR04705, EC 3.1.3.5
   H2O + xanthosine-5-phosphate => Pi + xanthosine  (cytosol)
   Genes: ACP3 or NT5C2 or NT5C1A or NT5C3A or NT5C or NT5E or NT5C3B or RBAK or NT5C1B or NT5M or NT5C1B-RDH14
   Evidence: PMID 11690631, 17405878, 6284244, 7999131

34. MAR04042, EC 6.3.4.4
   aspartate + GTP + IMP => adenylosuccinate + GDP + 2 H+ + Pi  (cytosol)
   Genes: ADSS2 or ADSS1
   Evidence: PMID 1592113

35. MAR04412, EC 4.3.2.2
   AMP + fumarate <=> adenylosuccinate  (cytosol)
   Genes: TNRC6B or ADSL
   Evidence: PMID 1872474

36. MAR04417, EC 3.1.3.5
   H2O + IMP => inosine + Pi  (cytosol)
   Genes: ACP3 or NT5C2 or NT5C1A or NT5C3A or NT5C or NT5E or NT5C3B or RBAK or NT5C1B or NT5M or NT5C1B-RDH14
   Evidence: PMID 11690631, 7999131 Closed in the default model.

37. Insosine Kinase (MAR08975)
   ATP + inosine => ADP + H+ + IMP  (cytosol) Closed in the default model.

38. MAR04603, EC 2.4.2.1, 2.4.2.4
   2-deoxy-D-ribose-1-phosphate + guanine <=> deoxyguanosine + Pi  (cytosol)
   Genes: TYMP or PNP
   Evidence: PMID 2301, 37803

39. MAR04600, EC 2.7.1.113
   ATP + deoxyguanosine => ADP + dGMP + H+  (cytosol)
   Genes: DGUOK
   Evidence: PMID 15748706

40. MAR04602, EC 3.1.3.5
   dGMP + H2O => deoxyguanosine + Pi  (cytosol)
   Genes: ACP3 or NT5C2 or NT5C1A or NT5C3A or NT5C or NT5E or NT5C3B or RBAK or NT5C1B or NT5M or NT5C1B-RDH14
   Evidence: PMID 11690631, 17405878, 6284244, 7999131 Closed in the default model.

41. MAR05353, EC 2.7.4.8
   ADP + dGDP <=> ATP + dGMP  (cytosol)
   Genes: GUK1
   Evidence: PMID 164875, 211390, 3024975, 4307347, 5552394

42. MAR04085, EC 2.4.2.7
   AMP + PPi <=> adenine + PRPP  (cytosol)
   Genes: APRT
   Evidence: PMID 6778226, 692402

43. MAR04695, EC 2.4.2.1, 2.4.2.4
   2-deoxy-D-ribose-1-phosphate + adenine <=> deoxyadenosine + Pi  (cytosol)
   Genes: TYMP or PNP
   Evidence: PMID 2301, 37803

44. MAR04694, EC 3.5.4.4
   deoxyadenosine + H2O => deoxyinosine + NH3  (cytosol)
   Genes: ADA2 or ADA
   Evidence: PMID 12381379, 4625871, 9388

45. MAR04709, EC 2.4.2.1, 2.4.2.4
   2-deoxy-D-ribose-1-phosphate + hypoxanthine <=> deoxyinosine + Pi  (cytosol)
   Genes: TYMP or PNP
   Evidence: PMID 2301, 37803

46. MAR09797
   adenine + H2O => hypoxanthine + NH3  (cytosol) Closed in the default model.

47. MAR04520, EC 1.17.3.2
   H2O + hypoxanthine + O2 => H2O2 + xanthine  (cytosol)
   Genes: XDH
   Evidence: PMID 11993848, 1643670, 3010873, 8343533

48. MAR04406, EC 2.4.2.14
   glutamine + H2O + PRPP => 5-phosphoribosylamine + glutamate + PPi  (cytosol)
   Genes: PPAT
   Evidence: PMID 447621, 8380692

49. MAR04799, EC 6.3.4.13
   5-phosphoribosylamine + ATP + glycine => ADP + GAR + H+ + Pi  (cytosol)
   Genes: GART
   Evidence: PMID 8299947

50. Adenosine Kinase (MAR07754)
   adenosine + GTP => AMP + GDP + H+  (cytosol)
   Evidence: PMID 16816105, 17403938 Closed in the default model.

51. Adenosine Kinase (MAR07803)
   adenosine + dGTP => AMP + dGDP + H+  (cytosol)
   Evidence: PMID 16816105, 17403938 Closed in the default model.

52. MAR04573, EC 2.7.1.40
   dGDP + H+ + PEP => dGTP + pyruvate  (cytosol)
   Genes: PKM or PKLR
   Evidence: PMID 1009117, 7154942 Closed in the default model.

53. MAR04570, EC 2.7.4.6
   ADP + dGTP => ATP + dGDP  (cytosol)
   Genes: NME1-NME2 or NME3 or NME4 or NME5 or NME7 or NME6 or NME1 or NME2
   Evidence: PMID 11768308, 2546816, 2832402 Closed in the default model.

54. MAR04081, EC 3.1.3.5
   AMP + H2O => adenosine + Pi  (extracellular)
   Genes: ACP3 or NT5C2 or NT5C1A or NT5C3A or NT5C or NT5E or NT5C3B or RBAK or NT5C1B or NT5M or NT5C1B-RDH14
   Evidence: PMID 1550832 Closed in the default model.

55. MAR04482, EC 3.5.4.4
   adenosine + H2O => inosine + NH3  (extracellular)
   Genes: ADA2 or ADA
   Evidence: PMID 15016824

56. MAR04082, EC 3.1.3.5
   AMP + H2O => adenosine + Pi  (mitochondria)
   Genes: ACP3 or NT5C2 or NT5C1A or NT5C3A or NT5C or NT5E or NT5C3B or RBAK or NT5C1B or NT5M or NT5C1B-RDH14
   Evidence: PMID 1550832 Closed in the default model.

57. MAR04022, EC 4.6.1.1, 4.6.1.2
   GTP => cGMP + PPi  (cytosol)
   Genes: (GUCY1B1 and GUCY1A1) or GUCY2C or ADCY2 or GUCY2F or ADCY7 or ADCY4 or GUCY2D or ADCY3 or ADCY10 or GUCY1A2 or ADCY8 or NPR2 or ADCY9 or ADCY1 or NPR1 or ADCY5 or ADCY6
   Evidence: PMID 11952099

58. MAR04048, EC 3.1.4.17, 3.1.4.35
   cGMP + H2O => GMP + H+  (cytosol)
   Genes: PDE4A or PDE8A or PDE6C or PDE4C or PDE10A or PDE8B or PDE4D or PDE1A or PDE1B or PDE11A or PDE6A or PDE6B or IL18BP or PDE5A or PDE6H or PDE3B or PDE1C or PDE6D or PDE9A or PDE7B or PDE3A or PDE4B or PDE6G or PDE2A or PDE7A
   Evidence: PMID 14604994 Closed in the default model.

59. MAR04080, EC 3.5.4.17, 3.5.4.6
   AMP + H2O => IMP + NH3  (cytosol)
   Genes: AMPD2 or AMPD1 or AMPD3
   Evidence: PMID 12482028, 7034783

60. MAR04086, EC 2.4.2.7
   AMP + PPi <=> adenine + PRPP  (extracellular)
   Genes: APRT
   Evidence: PMID 6778226, 692402

61. MAR04134, EC 3.6.1.5, 3.6.1.6, 3.6.1.42
   GDP + H2O => GMP + H+ + Pi  (extracellular)
   Genes: ENTPD2 or ENTPD1 or ENTPD3 or CANT1 or ENTPD5 or ENTPD8 or ENTPD4 or ENTPD6
   Evidence: PMID 8529670

62. MAR04450, EC 3.1.3.5
   GMP + H2O => guanosine + Pi  (extracellular)
   Genes: ACP3 or NT5C2 or NT5C1A or NT5C3A or NT5C or NT5E or NT5C3B or RBAK or NT5C1B or NT5M or NT5C1B-RDH14
   Evidence: PMID 10899995

63. MAR04135, EC 2.7.4.8
   ADP + GDP <=> ATP + GMP  (mitochondria)
   Genes: GUK1
   Evidence: PMID 8663313

64. MAR04451, EC 2.7.1.73
   ADP + GMP + H+ => ATP + guanosine  (mitochondria)

65. MAR04168, EC 3.6.1.19, 3.6.1.8
   GTP + H2O => GMP + H+ + PPi  (cytosol)
   Genes: ITPA
   Evidence: PMID 11278832, 4310599

66. MAR04171, EC 2.7.1.40
   GDP + H+ + PEP => GTP + pyruvate  (cytosol)
   Genes: PKM or PKLR
   Evidence: PMID 1009117, 7154942 Closed in the default model.

67. MAR04290, EC 3.6.1.5
   H2O + ITP => H+ + IDP + Pi  (extracellular)
   Genes: ENTPD1 or ENTPD3 or ENTPD8
   Evidence: PMID 15652174, 16752921, 17095758 Closed in the default model.

68. MAR04486, EC 2.7.1.1
   glucose + ITP => glucose-6-phosphate + H+ + IDP  (cytosol)
   Genes: HKDC1 or HK1 or HK2 or HK3
   Evidence: PMID 16906315, 7061426, 7150652, 8717435 Closed in the default model.

69. MAR04488, EC 2.7.1.1
   fructose + ITP => fructose-6-phosphate + H+ + IDP  (cytosol)
   Genes: HKDC1 or HK1 or HK2 or HK3
   Evidence: PMID 16906315, 7061426, 7150652, 8717435 Closed in the default model.

70. MAR04492, EC 2.7.1.1
   ITP + mannose => H+ + IDP + mannose-6-phosphate  (cytosol)
   Genes: HKDC1 or HK1 or HK2 or HK3
   Evidence: PMID 16906315, 7061426, 7150652, 8717435 Closed in the default model.

71. MAR04495, EC 2.7.1.1
   glucosamine + ITP => glucosamine-6-phosphate + H+ + IDP  (cytosol)
   Genes: HKDC1 or HK1 or HK2 or HK3
   Evidence: PMID 16906315, 7061426, 7150652, 8717435 Closed in the default model.

72. MAR04611, EC 1.17.4.1
   ATP + thioredoxin => dATP + H2O + oxidized thioredoxin  (cytosol)
   Genes: (RRM2B and TXN2 and RRM1 and RRM2) or (RRM2B and TXN and RRM1 and RRM2)
   Evidence: PMID 6121703, 8074691 Closed in the default model.

73. MAR04487, EC 2.7.1.1
   dATP + glucose => dADP + glucose-6-phosphate + H+  (cytosol)
   Genes: HKDC1 or HK1 or HK2 or HK3
   Evidence: PMID 16906315, 7061426, 7150652, 8717435 Closed in the default model.

74. MAR04421, EC 2.7.1.40
   dADP + H+ + PEP => dATP + pyruvate  (cytosol)
   Genes: PKM or PKLR
   Evidence: PMID 1009117, 7154942

75. MAR04489, EC 2.7.1.1
   dATP + fructose => dADP + fructose-6-phosphate + H+  (cytosol)
   Genes: HKDC1 or HK1 or HK2 or HK3
   Evidence: PMID 16906315, 7061426, 7150652, 8717435 Closed in the default model.

76. MAR04480, EC 2.7.4.11, 2.7.4.3
   ADP + dADP <=> ATP + dAMP  (cytosol)
   Genes: AK2 or ACADVL or AK6 or ACOX3 or AK1 or ACADM or AK7 or AK3 or ACAD8 or AK5 or AK9 or AK4 or AK8 or ACAD9
   Evidence: PMID 11768308

77. MAR04632, EC 3.1.3.5
   dAMP + H2O => deoxyadenosine + Pi  (cytosol)
   Genes: ACP3 or NT5C2 or NT5C1A or NT5C3A or NT5C or NT5E or NT5C3B or RBAK or NT5C1B or NT5M or NT5C1B-RDH14
   Evidence: PMID 11690631, 17405878, 6284244, 7999131 Closed in the default model.

78. MAR04493, EC 2.7.1.1
   dATP + mannose => dADP + H+ + mannose-6-phosphate  (cytosol)
   Genes: HKDC1 or HK1 or HK2 or HK3
   Evidence: PMID 16906315, 7061426, 7150652, 8717435 Closed in the default model.

79. MAR04496, EC 2.7.1.1
   dATP + glucosamine => dADP + glucosamine-6-phosphate + H+  (cytosol)
   Genes: HKDC1 or HK1 or HK2 or HK3
   Evidence: PMID 16906315, 7061426, 7150652, 8717435

80. MAR04044, EC 2.7.4.6
   ADP + dATP => ATP + dADP  (cytosol)
   Genes: NME1-NME2 or NME3 or NME4 or NME5 or NME7 or NME6 or NME1 or NME2
   Evidence: PMID 11768308 Closed in the default model.

81. MAR04612, EC 1.17.4.1
   ADP + thioredoxin => dADP + H2O + oxidized thioredoxin  (cytosol)
   Genes: (RRM2B and TXN2 and RRM1 and RRM2) or (RRM2B and TXN and RRM1 and RRM2)
   Evidence: PMID 6121703, 8074691 Closed in the default model.

82. MAR04614, EC 1.17.4.1
   GTP + thioredoxin => dGTP + H2O + oxidized thioredoxin  (cytosol)
   Genes: (RRM2B and TXN2 and RRM1 and RRM2) or (RRM2B and TXN and RRM1 and RRM2)
   Evidence: PMID 6121703, 8074691 Closed in the default model.

83. MAR04615, EC 1.17.4.1
   GDP + thioredoxin => dGDP + H2O + oxidized thioredoxin  (cytosol)
   Genes: (RRM2B and TXN2 and RRM1 and RRM2) or (RRM2B and TXN and RRM1 and RRM2)
   Evidence: PMID 6121703, 8074691 Closed in the default model.

84. MAR04617, EC 1.17.4.1
   CTP + thioredoxin => dCTP + H2O + oxidized thioredoxin  (cytosol)
   Genes: (RRM2B and TXN2 and RRM1 and RRM2) or (RRM2B and TXN and RRM1 and RRM2)
   Evidence: PMID 6121703, 8074691 Closed in the default model.

85. MAR04618, EC 1.17.4.1
   thioredoxin + UTP => dUTP + H2O + oxidized thioredoxin  (cytosol)
   Genes: (RRM2B and TXN2 and RRM1 and RRM2) or (RRM2B and TXN and RRM1 and RRM2)
   Evidence: PMID 6121703, 8074691 Closed in the default model.

86. MAR04619, EC 1.17.4.1
   CDP + thioredoxin => dCDP + H2O + oxidized thioredoxin  (cytosol)
   Genes: (RRM2B and TXN2 and RRM1 and RRM2) or (RRM2B and TXN and RRM1 and RRM2)
   Evidence: PMID 6121703, 8074691 Closed in the default model.

87. MAR04621, EC 1.17.4.1
   thioredoxin + UDP => dUDP + H2O + oxidized thioredoxin  (cytosol)
   Genes: (RRM2B and TXN2 and RRM1 and RRM2) or (RRM2B and TXN and RRM1 and RRM2)
   Evidence: PMID 6121703, 8074691 Closed in the default model.

88. MAR04804, EC 4.1.1.21
   5-phosphoribosyl-4-carboxy-5-aminoimidazole + H+ <=> AIR + CO2  (cytosol)
   Genes: PAICS
   Evidence: PMID 4772278

89. MAR04808, EC 6.3.5.3
   ATP + glutamine + H2O + N-formyl-GAR => 5-phosphoribosylformylglycinamidine + ADP + glutamate + H+ + Pi  (cytosol)
   Genes: PFAS
   Evidence: PMID 6722784

90. MAR04802, EC 6.3.3.1
   5-phosphoribosylformylglycinamidine + ATP => ADP + AIR + 2 H+ + Pi  (cytosol)
   Genes: GART
   Evidence: PMID 4084560

91. MAR04810, EC 6.3.2.6
   5-phosphoribosyl-4-carboxy-5-aminoimidazole + aspartate + ATP => ADP + H+ + Pi + SAICAR  (cytosol)
   Genes: PAICS
   Evidence: PMID 17224163

92. MAR04812, EC 4.3.2.2
   AICAR + fumarate <=> SAICAR  (cytosol)
   Genes: TNRC6B or ADSL
   Evidence: PMID 1872474

93. MAR04814, EC 2.1.2.3
   10-formyl-THF + AICAR <=> FAICAR + THF  (cytosol)
   Genes: ATIC
   Evidence: PMID 11381136

94. MAR05301, EC 2.7.1.48
   GTP + uridine => GDP + H+ + UMP  (cytosol)
   Genes: UCK1 or UCK2 or UCKL1

95. MAR06603, EC 1.11.1.7
   H2O2 + urate => alloxan + 2 H+ + urea  (extracellular)
   Genes: PRDX6 or EPX or PXDN or PXDNL or LPO
   Evidence: PMID 10600166 Closed in the default model.

96. MAR07144, EC 3.6.1.13, 3.6.1.53
   ADP-ribose + H2O => AMP + 2 H+ + ribose-5-phosphate  (cytosol)
   Genes: TRPM2 or NUDT5 or ADPRM or NUDT9

97. MAR08755, EC 1.17.3.2
   H2O + hypoxanthine + O2 => H2O2 + xanthine  (peroxisome)
   Genes: XDH Closed in the default model.

98. MAR04648, EC 1.17.1.4
   H2O + NAD+ + xanthine => H+ + NADH + urate  (peroxisome)
   Genes: XDH
   Evidence: PMID 11246119, 12632927 Closed in the default model.

99. MAR04650, EC 1.17.3.2
   H2O + O2 + xanthine => H2O2 + urate  (peroxisome)
   Genes: XDH
   Evidence: PMID 16087479, 1643670, 16756494, 18600557, 8343533 Closed in the default model.

100. MAR04016, EC 2.7.4.6
   ADP + GTP => ATP + GDP  (cytosol)
   Genes: NME1-NME2 or NME3 or NME4 or NME5 or NME7 or NME6 or NME1 or NME2
   Evidence: PMID 11768308 Closed in the default model.

101. MAR04018, EC 2.7.4.6
   ADP + GTP => ATP + GDP  (mitochondria)
   Genes: NME1-NME2 or NME3 or NME4 or NME5 or NME7 or NME6 or NME1 or NME2
   Evidence: PMID 11768308 Closed in the default model.

102. MAR04291, EC 2.7.4.6
   ADP + ITP => ATP + IDP  (cytosol)
   Genes: NME1-NME2 or NME3 or NME4 or NME5 or NME7 or NME6 or NME1 or NME2
   Evidence: PMID 11768308 Closed in the default model.

103. MAR04420, EC 2.7.4.6
   ADP + dATP => ATP + dADP  (mitochondria)
   Genes: NME1-NME2 or NME3 or NME4 or NME5 or NME7 or NME6 or NME1 or NME2
   Evidence: PMID 11768308

104. MAR04572, EC 2.7.4.6
   ADP + dGTP => ATP + dGDP  (mitochondria)
   Genes: NME1-NME2 or NME3 or NME4 or NME5 or NME7 or NME6 or NME1 or NME2
   Evidence: PMID 11768308, 2546816, 2832402

Genes: ENTPD2, ENTPD1, ENTPD3, CANT1, ENTPD5, ENTPD8, ENTPD4, ENTPD6, GUCY1B1, GUCY1A1, GUCY2C, ADCY2, GUCY2F, ADCY7, ADCY4, GUCY2D, ADCY3, ADCY10, GUCY1A2, ADCY8, NPR2, ADCY9, ADCY1, NPR1, ADCY5, ADCY6, AK2, AK6, AK1, AK7, AK3, AK5, AK9, AK4, AK8, TAF9, ACP3, NT5C2, NT5C1A, NT5C3A, NT5C, NT5E, NT5C3B, RBAK, NT5C1B, NT5M, NT5C1B-RDH14, ADK, DCK, PDE4A, PDE8A, PDE6C, PDE4C, PDE10A, PDE8B, PDE4D, PDE1A, PDE1B, PDE11A, PDE6A, PDE6B, IL18BP, PDE5A, PDE6H, PDE3B, PDE1C, PDE6D, PDE9A, PDE7B, PDE3A, PDE4B, PDE6G, PDE2A, PDE7A, GUK1, ATIC, IMPDH1, IMPDH2, ADSS2, ADSS1, GMPS, AMPD2, AMPD1, AMPD3, APRT, ITPA, PKM, PKLR, PPAT, TNRC6B, ADSL, HPRT1, GMPR2, GMPR, ACADVL, ACOX3, ACADM, ACAD8, ACAD9, ADA2, ADA, HKDC1, HK1, HK2, HK3, GDA, XDH, PNP, DGUOK, TYMP, RRM2B, TXN2, RRM1, RRM2, TXN, GART, PAICS, PFAS, UCK1, UCK2, UCKL1, PRDX6, EPX, PXDN, PXDNL, LPO, TRPM2, NUDT5, ADPRM, NUDT9, NME1-NME2, NME3, NME4, NME5, NME7, NME6, NME1, NME2